One subsystem of AGORA 1.03 Prevotella brevis ATCC 19188, a genome-scale metabolic model of Prevotella brevis ATCC 19188: 12 reactions and 12 genes.

1. 3,4-Dihydroxy-2-butanone-4-phosphate synthase, EC 4.1.99.12
   D-ribulose 5-phosphate(2-) -> 3,4-dihydroxy-2-butanone 4-phosphate + Formate + proton  (cytosol)
   Genes: g.242253.CDS.1628 and g.242253.CDS.1628

2. riboflavin synthase, EC 2.5.1.78, 2.5.1.9
   4-(1-D-Ribitylamino)-5-aminouracil + 3,4-dihydroxy-2-butanone 4-phosphate -> 6,7-Dimethyl-8-(1-D-ribityl)lumazine + 2 Water + hydrogenphosphate  (cytosol)
   Genes: g.242253.CDS.2297

3. riboflavin synthase, EC 2.5.1.9
   2 6,7-Dimethyl-8-(1-D-ribityl)lumazine -> 4-(1-D-Ribitylamino)-5-aminouracil + Riboflavin  (cytosol)
   Genes: g.242253.CDS.1557

4. flavin reductase (NAD), EC 1.5.1.36, 1.5.1.41
   proton + Nicotinamide adenine dinucleotide - reduced + Riboflavin -> Nicotinamide adenine dinucleotide + Reduced riboflavin  (cytosol)
   Genes: g.242253.CDS.558

5. Riboflavin Kinase, EC 2.7.1.26
   ATP + Riboflavin -> ADP + FMN + proton  (cytosol)
   Genes: g.242253.CDS.1331 and g.242253.CDS.1331

6. FMN Adenylyltransferase, EC 2.7.7.2
   ATP + FMN + proton -> Flavin adenine dinucleotide oxidized + Diphosphate  (cytosol)
   Genes: g.242253.CDS.1331 and g.242253.CDS.1331

7. GTP cyclohydrolase II
   GTP + 3 Water -> 2,5-Diamino-6-hydroxy-4-(5-phosphoribosylamino)-pyrimidine + Formate + 2 proton + Diphosphate  (cytosol)
   Genes: g.242253.CDS.1628

8. diaminohydroxyphosphoribosylaminopyrimidine deaminase
   2,5-Diamino-6-hydroxy-4-(5-phosphoribosylamino)-pyrimidine + Water + proton -> 5-Amino-6-(5-phosphoribosylamino)uracil + Ammonium  (cytosol)
   Genes: (g.242253.CDS.1044 and g.242253.CDS.1044) or g.242253.CDS.361

9. 5-amino-6-(5-phosphoribosylamino)uracil reductase, EC 1.1.1.193
   5-Amino-6-(5-phosphoribosylamino)uracil + proton + Nicotinamide adenine dinucleotide phosphate - reduced -> 5-Amino-6-(5-phosphoribitylamino)uracil + Nicotinamide adenine dinucleotide phosphate  (cytosol)
   Genes: g.242253.CDS.1044 or g.242253.CDS.1044

10. pyrimidine phosphatase, EC 3.1.3.-, 3.1.3.104
   5-Amino-6-(5-phosphoribitylamino)uracil + Water -> 4-(1-D-Ribitylamino)-5-aminouracil + hydrogenphosphate  (cytosol)
   Genes: unknown gene

11. GTP diphosphokinase, EC 2.7.6.5
   ATP + GTP -> AMP + Guanosine 3-diphosphate 5-triphosphate + proton  (cytosol)
   Genes: g.242253.CDS.1208 or (g.242253.CDS.556 or g.242253.CDS.661)

12. 5-Nucleotidase (dTMP), EC 3.1.3.35, 3.1.3.5, 3.1.3.89
   Water + NMN -> hydrogenphosphate + N-Ribosylnicotinamide  (cytosol)
   Genes: g.242253.CDS.54 or g.242253.CDS.2246

Genes: g.242253.CDS.1044, g.242253.CDS.1628, g.242253.CDS.361, g.242253.CDS.558, g.242253.CDS.1331, g.242253.CDS.1208, g.242253.CDS.556, g.242253.CDS.661, g.242253.CDS.54, g.242253.CDS.2246, g.242253.CDS.2297, g.242253.CDS.1557

Subsystem: Vitamin B2 metabolism